Glycolysis / Gluconeogenesis - Corynebacterium sp. Z-1
KEGG pathway core00010
Organism: Corynebacterium sp. Z-1 (Prokaryotes > Bacteria > Actinomycetota > Corynebacterium)
Derived from the reference map by orthology, which does not show that the pathway is active here.
Only part of this genome's gene assignments is listed here.
Class: Metabolism > Carbohydrate metabolism

Glycolysis (Embden-Meyerhof pathway), glucose => pyruvate (module M00001, complete in this genome)
Step 1: alpha-D-Glucose => alpha-D-Glucose 6-phosphate. ATP + alpha-D-Glucose <=> ADP + alpha-D-Glucose 6-phosphate (R01786, EC 2.7.1.2). Catalysed by glucokinase: RIU96_10275. Alternatively: Polyphosphate + alpha-D-Glucose <=> Polyphosphate + alpha-D-Glucose 6-phosphate (R02189, EC 2.7.1.63). Catalysed by polyphosphate glucokinase: RIU96_09130.
Step 2: alpha-D-Glucose 6-phosphate <=> D-Fructose 6-phosphate (R13199, EC 5.3.1.9). Catalysed by glucose-6-phosphate isomerase: pgi (RIU96_05815).
Step 3: D-Fructose 6-phosphate => D-Fructose 1,6-bisphosphate. Reaction R00756 or R05805.
Step 4: D-Fructose 1,6-bisphosphate <=> Glycerone phosphate + D-Glyceraldehyde 3-phosphate (R01068, EC 4.1.2.13). Catalysed by fructose-bisphosphate aldolase, class II: fbaA (RIU96_00710).
Step 5: Glycerone phosphate <=> D-Glyceraldehyde 3-phosphate. D-Glyceraldehyde 3-phosphate <=> Glycerone phosphate (R01015, EC 5.3.1.1). Catalysed by triosephosphate isomerase (TIM): tpiA (RIU96_08625).
Step 6: D-Glyceraldehyde 3-phosphate <=> 3-Phospho-D-glyceroyl phosphate. Reaction R01061 or R01063.
Step 7: 3-Phospho-D-glyceroyl phosphate <=> 3-Phospho-D-glycerate. Reaction R01512.
Step 8: 3-Phospho-D-glycerate <=> 2-Phospho-D-glycerate. Reaction R01518.
Step 9: 2-Phospho-D-glycerate <=> Phosphoenolpyruvate. 2-Phospho-D-glycerate <=> Phosphoenolpyruvate + H2O (R00658, EC 4.2.1.11). Catalysed by enolase 1/2/3: eno (RIU96_10715).
Step 10: Phosphoenolpyruvate => Pyruvate. ATP + Pyruvate <=> ADP + Phosphoenolpyruvate (R00200, EC 2.7.1.40). Catalysed by pyruvate kinase: pyk (RIU96_09895).

Pyruvate oxidation, pyruvate => acetyl-CoA (module M00307, complete in this genome)
Step 1: Pyruvate + Thiamin diphosphate => 2-(alpha-Hydroxyethyl)thiamine diphosphate. Pyruvate + Thiamin diphosphate <=> 2-(alpha-Hydroxyethyl)thiamine diphosphate + CO2 (R00014, EC 1.2.4.1). Catalysed by pyruvate dehydrogenase E1 component: aceE (RIU96_10580).
Step 2: 2-(alpha-Hydroxyethyl)thiamine diphosphate + Enzyme N6-(lipoyl)lysine <=> [Dihydrolipoyllysine-residue acetyltransferase] S-acetyldihydrolipoyllysine + Thiamin diphosphate (R03270, EC 1.2.4.1). Catalysed by pyruvate dehydrogenase E1 component: aceE.
Step 3: [Dihydrolipoyllysine-residue acetyltransferase] S-acetyldihydrolipoyllysine <=> Acetyl-CoA + Enzyme N6-(dihydrolipoyl)lysine. Acetyl-CoA + Enzyme N6-(dihydrolipoyl)lysine <=> CoA + [Dihydrolipoyllysine-residue acetyltransferase] S-acetyldihydrolipoyllysine (R02569, EC 2.3.1.12). Catalysed by pyruvate dehydrogenase E2 component (dihydrolipoyllysine-residue acetyltransferase): sucB (RIU96_10365).
  Alternative to steps 1-3: Pyruvate => Acetyl-CoA. Pyruvate + CoA + NAD+ <=> Acetyl-CoA + CO2 + NADH + H+ (R00209, EC 1.2.1.104). Catalysed by pyruvate dehydrogenase E1 component: aceE; dihydrolipoyl dehydrogenase: lpdA (RIU96_03575); pyruvate dehydrogenase E2 component (dihydrolipoyllysine-residue acetyltransferase): sucB.
Step 4: Enzyme N6-(dihydrolipoyl)lysine <=> Enzyme N6-(lipoyl)lysine. Enzyme N6-(dihydrolipoyl)lysine + NAD+ <=> Enzyme N6-(lipoyl)lysine + NADH + H+ (R07618, EC 1.8.1.4). Catalysed by dihydrolipoyl dehydrogenase: lpdA.

Further reactions
  D-Fructose 1,6-bisphosphate => D-Fructose 6-phosphate. D-Fructose 1,6-bisphosphate + H2O <=> D-Fructose 6-phosphate + Orthophosphate (R00762, EC 3.1.3.11). Catalysed by fructose-1,6-bisphosphatase II: glpX (RIU96_06580).
  beta-D-Glucose => beta-D-Glucose 6-phosphate. ATP + beta-D-Glucose <=> ADP + beta-D-Glucose 6-phosphate (R01600, EC 2.7.1.2). Catalysed by glucokinase: RIU96_10275.
  beta-D-Glucose => beta-D-Glucose 6-phosphate. Polyphosphate + beta-D-Glucose <=> Polyphosphate + beta-D-Glucose 6-phosphate (R02187, EC 2.7.1.63). Catalysed by polyphosphate glucokinase: RIU96_09130.
  alpha-D-Glucose 6-phosphate <=> beta-D-Glucose 6-phosphate (R02739, EC 5.3.1.9). Catalysed by glucose-6-phosphate isomerase: pgi.
  alpha-D-Glucose 6-phosphate <=> beta-D-Fructose 6-phosphate (R02740, EC 5.3.1.9). Catalysed by glucose-6-phosphate isomerase: pgi.
  D-Glucose 1-phosphate <=> alpha-D-Glucose 6-phosphate (R00959, EC 5.4.2.2). Catalysed by phosphoglucomutase: pgm (RIU96_11890).

Modules complete in this genome
  Glycolysis, core module involving three-carbon compounds (M00002)
  Gluconeogenesis, oxaloacetate => fructose-6P (M00003)
  Glycolysis (Embden-Meyerhof pathway), glucose => pyruvate (M00001)
  Pyruvate oxidation, pyruvate => acetyl-CoA (M00307)
